One subsystem of Lactobacillus helveticus strain AJT (Tjmoutinho/Lactobacillus), a genome-scale metabolic model of Lactobacillus helveticus: 6 reactions and 3 genes.
The model file names no subsystems; reactions are grouped by the subsystem or pathway that their identifiers have in BiGG, VMH, KEGG or MetaCyc, so a group may be only a fragment of its pathway.

- H2O + NAD + D-Erythrose4-phosphate -> NADH + 2 H+ + 4-Phosphoerythronate in the cytosol. D-erythrose 4-phosphate:NAD+ oxidoreductase (EC 1.2.1.72), encoded by 1587__SBML_DOT5SBML_DOT__peg_._1244.
- ATP + Pyridoxal <-> ADP + Pyridoxal phosphate + H+ in the cytosol. ATP:pyridoxal 5'-phosphotransferase (EC 2.7.1.35), encoded by 1587__SBML_DOT5SBML_DOT__peg_._845.
- ATP + Pyridoxol <-> ADP + H+ + Pyridoxine phosphate in the cytosol. ATP:pyridoxine 5'-phosphotransferase (EC 2.7.1.-, 2.7.1.35), encoded by 1587__SBML_DOT5SBML_DOT__peg_._845.
- ATP + PM <-> ADP + H+ + Pyridoxamine phosphate in the cytosol. ATP:pyridoxal 5'-phosphotransferase (EC 2.7.1.35), encoded by 1587__SBML_DOT5SBML_DOT__peg_._845.
- 2-Oxoglutarate + 4-(Phosphonooxy)-threonine <-> L-Glutamate + 2-Oxo-3-hydroxy-4-phosphobutanoate in the cytosol. O-Phospho-4-hydroxy-L-threonine:2-oxoglutarate aminotransferase (EC 2.6.1.52), encoded by 1587__SBML_DOT5SBML_DOT__peg_._2176.
- L-Glutamine + Glyceraldehyde3-phosphate + D-Ribulose5-phosphate -> 3 H2O + Phosphate + Pyridoxal phosphate + L-Glutamate + H+ in the cytosol. Pyridoxal 5-phosphate synthase, no gene assigned.

Genes: 1587__SBML_DOT5SBML_DOT__peg_._1244, 1587__SBML_DOT5SBML_DOT__peg_._845, 1587__SBML_DOT5SBML_DOT__peg_._2176

Subsystem: Vitamin B6 metabolism